Haemophilus_parainfluenzae (ChildrenGutMicrobialGEMs): One carbon pool by folate
Organism: Parahaemophilus parainfluenzae
7 reactions.

- NADP + 5-Methyltetrahydrofolate ⇌ H+ + NADPH + 5-10-Methylenetetrahydrofolate in the cytosol. 5-methyltetrahydrofolate:NADP+ oxidoreductase (EC 1.5.1.20), no gene assigned.
- NAD + 5-Methyltetrahydrofolate ⇌ H+ + NADH + 5-10-Methylenetetrahydrofolate in the cytosol. 5-methyltetrahydrofolate:NAD+ oxidoreductase (EC 1.5.1.20), no gene assigned.
- NADP + 5-10-Methylenetetrahydrofolate ⇌ NADPH + 5-10-Methenyltetrahydrofolate in the cytosol. 5,10-methylenetetrahydrofolate:NADP+ oxidoreductase (EC 1.5.1.5), no gene assigned.
- H2O + 5-10-Methenyltetrahydrofolate ⇌ H+ + 10-Formyltetrahydrofolate in the cytosol. 5,10-Methenyltetrahydrofolate 5-hydrolase(decyclizing) (EC 3.5.4.9), no gene assigned.
- ATP + 5-Formyltetrahydrofolate → ADP + Phosphate + 5-10-Methenyltetrahydrofolate in the cytosol. 5-Formyltetrahydrofolate cyclo-ligase (ADP-forming) (EC 6.3.3.2), no gene assigned.
- NADP + Tetrahydrofolate ⇌ H+ + NADPH + Dihydrofolate in the cytosol. 5,6,7,8-Tetrahydrofolate:NADP+ oxidoreductase (EC 1.5.1.3), no gene assigned.
- NADP + Dihydrofolate ⇌ H+ + NADPH + Folate in the cytosol. Dihydrofolate:NADP+ oxidoreductase (EC 1.5.1.3), no gene assigned.